# Vitamin B6 metabolism - Acinetobacter baumannii AB030
KEGG pathway abau00750
Organism: Acinetobacter baumannii AB030 (Prokaryotes > Bacteria > other Gammaproteobacteria > Acinetobacter)
Projected from a reference pathway through KEGG orthologs, so not all of it need apply to this organism.
Class: Metabolism > Metabolism of cofactors and vitamins

[Pyridoxal phosphate biosynthesis, erythrose-4P => pyridoxal-P (module M00124, partly present)]
Step 1: D-Erythrose 4-phosphate <=> 4-Phospho-D-erythronate. Reaction R01825. No gene is listed for this step.
Step 2: 4-Phospho-D-erythronate <=> 2-Oxo-3-hydroxy-4-phosphobutanoate. 4-Phospho-D-erythronate + NAD+ <=> 2-Oxo-3-hydroxy-4-phosphobutanoate + NADH + H+ (R04210, EC 1.1.1.290). Catalysed by erythronate-4-phosphate dehydrogenase: IX87_09695.
Step 3: 2-Oxo-3-hydroxy-4-phosphobutanoate <=> O-Phospho-4-hydroxy-L-threonine. O-Phospho-4-hydroxy-L-threonine + 2-Oxoglutarate <=> 2-Oxo-3-hydroxy-4-phosphobutanoate + L-Glutamate (R05085, EC 2.6.1.52). Catalysed by phosphoserine aminotransferase: IX87_09590.
Step 4: O-Phospho-4-hydroxy-L-threonine => 2-Amino-3-oxo-4-phosphonooxybutyrate. O-Phospho-4-hydroxy-L-threonine + NAD+ <=> 2-Amino-3-oxo-4-phosphonooxybutyrate + NADH + H+ (R05681, EC 1.1.1.262). Catalysed by 4-hydroxythreonine-4-phosphate dehydrogenase: IX87_11690.
Step 5: 2-Amino-3-oxo-4-phosphonooxybutyrate => 3-Amino-2-oxopropyl phosphate. 2-Amino-3-oxo-4-phosphonooxybutyrate <=> 3-Amino-2-oxopropyl phosphate + CO2 (R07406, EC 1.1.1.262). Catalysed by 4-hydroxythreonine-4-phosphate dehydrogenase: IX87_11690.
Step 6: 3-Amino-2-oxopropyl phosphate => Pyridoxine phosphate. 3-Amino-2-oxopropyl phosphate + 1-Deoxy-D-xylulose 5-phosphate <=> Pyridoxine phosphate + Orthophosphate + 2 H2O (R05838, EC 2.6.99.2). Catalysed by pyridoxine 5-phosphate synthase: IX87_09250.
Step 7: Pyridoxine phosphate => Pyridoxal phosphate. Pyridoxine phosphate + Oxygen <=> Hydrogen peroxide + Pyridoxal phosphate (R00278, EC 1.4.3.5). Catalysed by pyridoxamine 5'-phosphate oxidase: IX87_13610.

[Further reactions]
- O-Phospho-4-hydroxy-L-threonine => 4-Hydroxy-L-threonine. O-Phospho-4-hydroxy-L-threonine + H2O <=> 4-Hydroxy-L-threonine + Orthophosphate (R05086, EC 4.2.3.1). Catalysed by threonine synthase: IX87_15745.
- Pyridoxine <=> Pyridoxal. Pyridoxine + Oxygen <=> Pyridoxal + Hydrogen peroxide (R01711, EC 1.4.3.5). Catalysed by pyridoxamine 5'-phosphate oxidase: IX87_13610.
- Pyridoxamine phosphate => Pyridoxal phosphate. Pyridoxamine phosphate + H2O + Oxygen <=> Pyridoxal phosphate + Ammonia + Hydrogen peroxide (R00277, EC 1.4.3.5). Catalysed by pyridoxamine 5'-phosphate oxidase: IX87_13610.
- Pyridoxamine <=> Pyridoxal. Pyridoxamine + H2O + Oxygen <=> Pyridoxal + Ammonia + Hydrogen peroxide (R01710, EC 1.4.3.5). Catalysed by pyridoxamine 5'-phosphate oxidase: IX87_13610.
